Beta-alanine metabolism in Escherichia coli 180200
Subsystem of AGORA2 Escherichia coli 180200, a genome-scale metabolic model of Escherichia coli 180200, version 2.01. It holds 8 reactions and 18 genes.

1. Aminobutyraldehyde Dehydrogenase, EC 1.2.1.-, 1.2.1.19, 1.2.1.3
   4-Aminobutanal + Water + Nicotinamide adenine dinucleotide => 4-Aminobutanoate + 2 proton + Nicotinamide adenine dinucleotide - reduced  (cytosol)
   Genes: (WP_000153502.1 or WP_000115948.1 or WP_000183978.1) or EC180200_RS11550 or (EC180200_RS20260 or WP_001289162.1 or WP_000799956.1) or EC180200_RS09530

2. 4-Aminobutyraldehyde:nad[c]+ oxidoreductase, EC 1.2.1.3
   4-Aminobutanal + Water + Nicotinamide adenine dinucleotide phosphate <=> 4-Aminobutanoate + 2 proton + Nicotinamide adenine dinucleotide phosphate - reduced  (cytosol)
   Genes: WP_000153502.1 or WP_000115948.1 or WP_000183978.1

3. Aspartate 1-Decarboxylase, EC 4.1.1.11, 4.1.1.15
   L-aspartate + proton => beta-alanine + Carbon dioxide  (cytosol)
   Genes: 1116104.3.447.peg

4. beta-Alanyl-N(pai)-methyl-L-histidine hydrolase
   Anserine + Water <=> 3-Methylhistidine + beta-alanine  (cytosol)
   Genes: WP_000444561.1

5. N-(D-1-carboxyethyl)-beta-alanine:NAD+ oxidoreductase(beta-alanine-forming)
   beta-Alanopine + Water + Nicotinamide adenine dinucleotide <=> beta-alanine + proton + Nicotinamide adenine dinucleotide - reduced + Pyruvate  (cytosol)
   Genes: EC180200_RS26515 or WP_000624375.1 or EC180200_RS02130

6. N-Acetyl-beta-alanine amidohydrolase
   Water + N-Acetyl-beta-alanine <=> Acetate + beta-alanine  (cytosol)
   Genes: WP_000271155.1 or WP_001324786.1 or EC180200_RS05220

7. beta-Alanyl-CoA cmmonia-lyase
   beta-Alanyl-CoA <=> proton + Ammonium + acryloyl-CoA(4-)  (cytosol)
   Genes: WP_001230081.1 or EC180200_RS23365

8. Beta-Aminopropion Aldehyde:NAD+ Oxidoreductase
   beta-Aminopropion aldehyde + Water + Nicotinamide adenine dinucleotide => beta-alanine + 2 proton + Nicotinamide adenine dinucleotide - reduced  (cytosol)
   Genes: (WP_000115948.1 or WP_000153502.1 or WP_000183978.1) or EC180200_RS09530

Genes: WP_000153502.1, WP_000115948.1, WP_000183978.1, EC180200_RS11550, EC180200_RS20260, WP_001289162.1, WP_000799956.1, EC180200_RS09530, 1116104.3.447.peg, WP_001230081.1, EC180200_RS23365, WP_000444561.1, EC180200_RS26515, WP_000624375.1, EC180200_RS02130, WP_000271155.1, WP_001324786.1, EC180200_RS05220